Pathway: Mannose type O-glycan biosynthesis - Streptomyces sp. PAMC 26508
KEGG pathway strp00515
Organism: Streptomyces sp. PAMC 26508 (Prokaryotes > Bacteria > Actinomycetota > Streptomyces)
Derived from the reference map by orthology, which does not show that the pathway is active here.
Class: Metabolism > Glycan biosynthesis and metabolism

Biosynthesis of mammalian O-mannosyl glycans is initiated by the transfer of mannose from mannose-P-Dol to serine or threonine residue, followed by extensions with N-acetylglucosamine (GlcNAc) and galactose (Gal) to generate core M1, M2 and M3 glycans. Core M1 and M2 glycans can then be further attached by fucose residues, sialic acid terminals and sulfatded glucuroinc acid terminals. Core M3 glycan is involved in the synthesis of alpha-dystroglycan, a heavily glycosylated protein found in muscle and brain tissues. Core M3 glycan contains a tandem repeat of ribitol 5-phosphate (Rbo5P) and -alpha3-GlcA-beta3-Xyl- repeating structures. Defects of genes encoding core glycans and modified core M3 glycans are associated with various congenital diseases, such as muscular dystrophies caused by reduced O-mannosylation of alpha-dystroglycan in skeletal muscles.

Reactions
* Dolichyl phosphate D-mannose + [Protein]-L-serine => (Man)1 (Ser/Thr)1. Dolichyl phosphate D-mannose + [Protein]-L-serine <=> Dolichyl phosphate + G13027 (R07620, EC 2.4.1.109). Catalysed by dolichyl-phosphate-mannose-protein mannosyltransferase: F750_2997.
